fatty acid elongation -- saturated in an organism or community that the file does not name
Subsystem of C_beijerinckii_791 (DriesClose/Validation-PaRMMoSaHN), a genome-scale metabolic model of an organism or community that the file does not name. It holds 62 reactions and 10 genes.

1. Dodecanoyl-[acyl-carrier protein]:malonyl-CoA C-acyltransferase(decarboxylating, oxoacyl- and enoyl-reducing) (rxn05324_c0), EC 1.3.1.9
   H+ + NADH + (2E)-Dodecenoyl-[acp] => NAD + Dodecanoyl-ACP  (cytosol)
   Genes: HFBJIN_10850 or HFBJIN_10905

2. dodecanoyl-[acyl-carrier-protein]:malonyl-[acyl-carrier-protein] C-acyltransferase (decarboxylating) (rxn05345_c0), EC 2.3.1.179, 2.3.1.41
   H+ + Dodecanoyl-ACP + Malonyl-acyl-carrierprotein- => CO2 + 3-oxotetradecanoyl-acp + ACP  (cytosol)
   Genes: HFBJIN_05810 or HFBJIN_05830 or HFBJIN_10905 or HFBJIN_20365

3. (3R)-3-Hydroxytetradecanoyl-[acyl-carrier-protein]:NADP+ oxidoreductase (rxn05342_c0), EC 2.3.1.86
   NADP + HMA <=> H+ + NADPH + 3-oxotetradecanoyl-acp  (cytosol)
   Genes: HFBJIN_10905 or HFBJIN_12485 or HFBJIN_17465 or HFBJIN_19930

4. (3R)-3-Hydroxybutanoyl-[acyl-carrier-protein] hydro-lyase (rxn05329_c0), EC 4.2.1.59, 4.2.1.58, 4.2.1.60, 4.2.1.61
   (R)-3-Hydroxybutanoyl-[acyl-carrier protein] => H2O + But-2-enoyl-[acyl-carrier protein]  (cytosol)
   Genes: HFBJIN_05840

5. Butyryl-[acyl-carrier protein]:malonyl-CoA C-acyltransferase(decarboxylating, oxoacyl- and enoyl-reducing) (rxn05322_c0), EC 1.3.1.9
   H+ + NADH + But-2-enoyl-[acyl-carrier protein] => NAD + Butyryl-ACP  (cytosol)
   Genes: HFBJIN_10850 or HFBJIN_10905

6. butyryl-[acyl-carrier protein]:malonyl-[acyl-carrier-protein] C-acyltransferase (decarboxylating) (rxn05346_c0), EC 2.3.1.179, 2.3.1.41
   H+ + Butyryl-ACP + Malonyl-acyl-carrierprotein- => CO2 + 3-Oxohexanoyl-[acp] + ACP  (cytosol)
   Genes: HFBJIN_05810 or HFBJIN_05830 or HFBJIN_10905 or HFBJIN_20365

7. (3R)-3-Hydroxyhexanoyl-[acyl-carrier-protein]:NADP+ oxidoreductase (rxn05337_c0), EC 2.3.1.86
   NADP + D-3-Hydroxyhexanoyl-[acp] <=> H+ + NADPH + 3-Oxohexanoyl-[acp]  (cytosol)
   Genes: HFBJIN_10905 or HFBJIN_12485 or HFBJIN_17465 or HFBJIN_19930

8. 3-hydroxyacyl-[acyl-carrier-protein] dehydratase (n-C4:0) (rxn07981_c0), EC 4.2.1.59, 4.2.1.58, 4.2.1.60, 4.2.1.61
   (R)-3-Hydroxyacyl-[acyl-carrier protein] <=> H2O + But-2-enoyl-[acyl-carrier protein]  (cytosol)
   Genes: HFBJIN_05840

9. (3R)-3-Hydroxybutanoyl-[acyl-carrier-protein] hydro-lyase (rxn05330_c0), EC 2.3.1.86
   D-3-Hydroxyhexanoyl-[acp] <=> H2O + (2E)-Hexenoyl-[acp]  (cytosol)
   Genes: HFBJIN_05840 or HFBJIN_10905

10. Hexanoyl-[acyl-carrier protein]:malonyl-CoA C-acyltransferase(decarboxylating, oxoacyl- and enoyl-reducing) (rxn05326_c0), EC 1.3.1.9
   H+ + NADH + (2E)-Hexenoyl-[acp] => NAD + Hexanoyl-ACP  (cytosol)
   Genes: HFBJIN_10850 or HFBJIN_10905

11. hexanoyl-[acyl-carrier protein]:malonyl-[acyl-carrier-protein] C-acyltransferase (decarboxylating) (rxn05350_c0), EC 2.3.1.179, 2.3.1.41
   H+ + Hexanoyl-ACP + Malonyl-acyl-carrierprotein- => CO2 + 3-oxooctanoyl-acp + ACP  (cytosol)
   Genes: HFBJIN_05810 or HFBJIN_05830 or HFBJIN_10905 or HFBJIN_20365

12. (3R)-3-Hydroxyoctanoyl-[acyl-carrier-protein]:NADP+ oxidoreductase (rxn05341_c0), EC 2.3.1.86
   NADP + (R)-3-Hydroxyoctanoyl-[acyl-carrier protein] <=> H+ + NADPH + 3-oxooctanoyl-acp  (cytosol)
   Genes: HFBJIN_10905 or HFBJIN_12485 or HFBJIN_17465 or HFBJIN_19930

13. Hexanoyl-[acyl-carrier protein]:oxoacyl- and enoyl-reducing and thioester-hydrolysing) (rxn05357_c0), EC 2.3.1.86, 2.3.1.85
   H+ + NADPH + (2E)-Hexenoyl-[acp] => NADP + Hexanoyl-ACP  (cytosol)
   Genes: HFBJIN_05825 or HFBJIN_10905 or HFBJIN_19930

14. (3R)-3-Hydroxypalmitoyl-[acyl-carrier-protein] hydro-lyase (rxn05332_c0), EC 2.3.1.86
   R-3-hydroxypalmitoyl-acyl-carrierprotein- <=> H2O + (2E)-Hexadecenoyl-[acp]  (cytosol)
   Genes: HFBJIN_05840 or HFBJIN_10905

15. Hexadecanoyl-[acyl-carrier protein]:malonyl-CoA C-acyltransferase(decarboxylating, oxoacyl- and enoyl-reducing) (rxn05328_c0), EC 1.3.1.9
   H+ + NADH + (2E)-Hexadecenoyl-[acp] => NAD + hexadecanoyl-acp  (cytosol)
   Genes: HFBJIN_10850 or HFBJIN_10905

16. trans hexadecenoyl-[acp] reductase (rxn08392_c0), EC 1.3.1.9
   H+ + NADH + (2E)-Hexadecenoyl-[acp] => NAD + Palmitoyl-ACP  (cytosol)
   Genes: HFBJIN_10850

17. 3-oxoacyl-[acyl-carrier-protein] synthase (n-C18:0) (rxn08001_c0), EC 2.3.1.179, 2.3.1.41
   H+ + Malonyl-acyl-carrierprotein- + Palmitoyl-ACP => CO2 + ACP + 3-Oxooctadecanoyl-[acyl-carrier protein]  (cytosol)
   Genes: HFBJIN_05830 or HFBJIN_20365

18. 3-oxoacyl-[acyl-carrier-protein] reductase (n-C18:0) (rxn07992_c0), EC 1.1.1.100
   H+ + NADPH + 3-Oxooctadecanoyl-[acyl-carrier protein] <=> NADP + R-3-Hydroxyoctadecanoyl-acyl-carrierprotein-  (cytosol)
   Genes: HFBJIN_12485 or HFBJIN_17465 or HFBJIN_19930

19. 3-hydroxyacyl-[acyl-carrier-protein] dehydratase (n-C18:0) (rxn07979_c0), EC 4.2.1.59, 4.2.1.58, 4.2.1.60, 4.2.1.61
   R-3-Hydroxyoctadecanoyl-acyl-carrierprotein- => H2O + trans-octadec-2-enoyl-[acyl-carrier protein]  (cytosol)
   Genes: HFBJIN_05840

20. trans hexadecenoyl-[acp] reductase (NADPH, B-specific) (rxn08393_c0), EC 1.3.1.10, 1.3.1.104, 1.3.1.39
   H+ + NADPH + (2E)-Hexadecenoyl-[acp] <=> NADP + Palmitoyl-ACP  (cytosol)
   Genes: HFBJIN_05825 or HFBJIN_19930

21. (3R)-3-Hydroxybutanoyl-[acyl-carrier-protein] hydro-lyase (rxn05334_c0), EC 2.3.1.86
   (R)-3-Hydroxyoctanoyl-[acyl-carrier protein] => H2O + (2E)-Octenoyl-[acp]  (cytosol)
   Genes: HFBJIN_05840 or HFBJIN_10905

22. Octanoyl-[acyl-carrier protein]:malonyl-CoA C-acyltransferase(decarboxylating, oxoacyl- and enoyl-reducing) (rxn05325_c0), EC 1.3.1.9
   H+ + NADH + (2E)-Octenoyl-[acp] => NAD + Octanoyl-ACP  (cytosol)
   Genes: HFBJIN_10850 or HFBJIN_10905

23. Octanoyl-[acyl-carrier protein]:malonyl-[acyl-carrier-protein] C-acyltransferase (decarboxylating) (rxn05343_c0), EC 2.3.1.179, 2.3.1.41
   H+ + Octanoyl-ACP + Malonyl-acyl-carrierprotein- => CO2 + 3-oxodecanoyl-acp + ACP  (cytosol)
   Genes: HFBJIN_05810 or HFBJIN_05830 or HFBJIN_10905 or HFBJIN_20365

24. (3R)-3-Hydroxydecanoyl-[acyl-carrier-protein]:NADP+ oxidoreductase (rxn05338_c0), EC 2.3.1.86
   H+ + NADPH + 3-oxodecanoyl-acp => NADP + (R)-3-Hydroxydecanoyl-[acyl-carrier protein]  (cytosol)
   Genes: HFBJIN_10905 or HFBJIN_12485 or HFBJIN_17465 or HFBJIN_19930

25. (3R)-3-Hydroxybutanoyl-[acyl-carrier-protein] hydro-lyase (rxn05333_c0), EC 2.3.1.86
   (R)-3-Hydroxydecanoyl-[acyl-carrier protein] <=> H2O + (2E)-Decenoyl-[acp]  (cytosol)
   Genes: HFBJIN_05840 or HFBJIN_10905

26. Decanoyl-[acyl-carrier protein]:malonyl-CoA C-acyltransferase(decarboxylating, oxoacyl- and enoyl-reducing) (rxn05327_c0), EC 1.3.1.9
   H+ + NADH + (2E)-Decenoyl-[acp] => NAD + Decanoyl-ACP  (cytosol)
   Genes: HFBJIN_10850 or HFBJIN_10905

27. Decanoyl-[acyl-carrier protein]:malonyl-[acyl-carrier-protein] C-acyltransferase (decarboxylating) (rxn05348_c0), EC 2.3.1.179, 2.3.1.41
   H+ + Decanoyl-ACP + Malonyl-acyl-carrierprotein- => CO2 + 3-oxododecanoyl-acp + ACP  (cytosol)
   Genes: HFBJIN_05810 or HFBJIN_05830 or HFBJIN_10905 or HFBJIN_20365

28. (3R)-3-Hydroxydodecanoyl-[acyl-carrier-protein]:NADP+ oxidoreductase (rxn05340_c0), EC 2.3.1.86
   NADP + D-3-Hydroxydodecanoyl-[acp] <=> H+ + NADPH + 3-oxododecanoyl-acp  (cytosol)
   Genes: HFBJIN_10905 or HFBJIN_12485 or HFBJIN_17465 or HFBJIN_19930

29. Octanoyl-[acyl-carrier protein]:malonyl-CoA C-acyltransferase(decarboxylating, oxoacyl- and enoyl-reducing and thioester-hydrolysing) (rxn05352_c0), EC 2.3.1.86, 2.3.1.85
   H+ + NADPH + (2E)-Octenoyl-[acp] => NADP + Octanoyl-ACP  (cytosol)
   Genes: HFBJIN_05825 or HFBJIN_10905 or HFBJIN_19930

30. (3R)-3-Hydroxypalmitoyl-[acyl-carrier-protein] hydro-lyase (rxn05335_c0), EC 2.3.1.86
   HMA <=> H2O + (2E)-Tetradecenoyl-[acp]  (cytosol)
   Genes: HFBJIN_05840 or HFBJIN_10905

31. Tetradecanoyl-[acyl-carrier protein]:malonyl-CoA C-acyltransferase(decarboxylating, oxoacyl- and enoyl-reducing) (rxn05323_c0), EC 1.3.1.9
   H+ + NADH + (2E)-Tetradecenoyl-[acp] => NAD + Myristoyl-ACP  (cytosol)
   Genes: HFBJIN_10850 or HFBJIN_10905

32. Tetradecanoyl-[acyl-carrier protein]:malonyl-[acyl-carrier-protein] C-acyltransferase (decarboxylating) (rxn05344_c0), EC 2.3.1.179, 2.3.1.41
   H+ + Myristoyl-ACP + Malonyl-acyl-carrierprotein- => CO2 + 3-oxohexadecanoyl-acp + ACP  (cytosol)
   Genes: HFBJIN_05810 or HFBJIN_05830 or HFBJIN_10905 or HFBJIN_20365

33. (3R)-3-Hydroxypalmitoyl-[acyl-carrier-protein]:NADP+ oxidoreductase (rxn05336_c0), EC 2.3.1.86
   NADP + R-3-hydroxypalmitoyl-acyl-carrierprotein- <=> H+ + NADPH + 3-oxohexadecanoyl-acp  (cytosol)
   Genes: HFBJIN_10905 or HFBJIN_12485 or HFBJIN_17465 or HFBJIN_19930

34. (3R)-3-Hydroxybutanoyl-[acyl-carrier protein]:NADP+ oxidoreductase (rxn05339_c0), EC 2.3.1.86
   NADP + (R)-3-Hydroxybutanoyl-[acyl-carrier protein] <=> H+ + NADPH + Acetoacetyl-ACP  (cytosol)
   Genes: HFBJIN_10905 or HFBJIN_12485 or HFBJIN_17465 or HFBJIN_19930

35. Dodecanoyl-[acyl-carrier protein]: malonyl-CoA C-acyltransferase(decarboxylating, oxoacyl- and enoyl-reducing and thioester-hydrolysing) (rxn05355_c0), EC 2.3.1.86, 2.3.1.85
   H+ + NADPH + (2E)-Dodecenoyl-[acp] => NADP + Dodecanoyl-ACP  (cytosol)
   Genes: HFBJIN_05825 or HFBJIN_10905 or HFBJIN_19930

36. acyl-[acyl-carrier-protein]:NAD+ oxidoreductase (rxn05994_c0), EC 1.3.1.9
   H+ + NADH + trans-2,3-Dehydroacyl-[acyl-carrier protein] => NAD + Acyl-[acyl-carrier protein]  (cytosol)
   Genes: HFBJIN_10850

37. Acyl-[acyl-carrier protein]:NADP+ oxidoreductase (A-specific) (rxn05995_c0), EC 1.3.1.10, 1.3.1.104, 1.3.1.39
   H+ + NADPH + trans-2,3-Dehydroacyl-[acyl-carrier protein] => NADP + Acyl-[acyl-carrier protein]  (cytosol)
   Genes: HFBJIN_05825 or HFBJIN_19930

38. (3R)-3-Hydroxypalmitoyl-[acyl-carrier protein] hydro-lyase (rxn06698_c0), EC 4.2.1.59, 4.2.1.58, 4.2.1.60, 4.2.1.61
   R-3-hydroxypalmitoyl-acyl-carrierprotein- <=> H2O + 2-Hexadecenoyl-[acyl-carrier protein]  (cytosol)
   Genes: HFBJIN_05840

39. rxn07579 (rxn07579_c0), EC 1.3.1.9
   H+ + NADH + (2E)-Octadecenoyl-[acp] => NAD + Stearoyl-[acyl-carrier protein]  (cytosol)
   Genes: HFBJIN_10850

40. 3-oxoacyl-[acyl-carrier-protein] synthase (n-C12:1) (rxn07997_c0), EC 2.3.1.179, 2.3.1.41
   H+ + Malonyl-acyl-carrierprotein- + cis-dec-3-enoyl-[acyl-carrier protein] => CO2 + ACP + 3-oxo-cis-dodec-5-enoyl-[acyl-carrier protein]  (cytosol)
   Genes: HFBJIN_05830 or HFBJIN_20365

41. 3-oxoacyl-[acyl-carrier-protein] reductase (n-C12:1) (rxn07987_c0), EC 1.1.1.100
   H+ + NADPH + 3-oxo-cis-dodec-5-enoyl-[acyl-carrier protein] <=> NADP + (R)-3-hydroxy-cis-dodec-5-enoyl-[acyl-carrier protein]  (cytosol)
   Genes: HFBJIN_12485 or HFBJIN_17465 or HFBJIN_19930

42. 3-hydroxyacyl-[acyl-carrier-protein] dehydratase (n-C12:1) (rxn07976_c0), EC 4.2.1.59, 4.2.1.58, 4.2.1.60, 4.2.1.61
   (R)-3-hydroxy-cis-dodec-5-enoyl-[acyl-carrier protein] => H2O + trans-3-cis-5-dodecenoyl-[acyl-carrier protein]  (cytosol)
   Genes: HFBJIN_05840

43. enoyl-[acyl-carrier-protein] reductase (NADH) (n-C12:1) (rxn08386_c0), EC 1.3.1.9
   H+ + NADH + trans-3-cis-5-dodecenoyl-[acyl-carrier protein] <=> NAD + cis-dodec-5-enoyl-[acyl-carrier protein]  (cytosol)
   Genes: HFBJIN_10850

44. 3-oxoacyl-[acyl-carrier-protein] synthase (n-C14:1) (rxn07998_c0), EC 2.3.1.179, 2.3.1.41
   H+ + Malonyl-acyl-carrierprotein- + cis-dodec-5-enoyl-[acyl-carrier protein] => CO2 + ACP + 3-oxo-cis-myristol-7-eoyl-[acyl-carrier protein]  (cytosol)
   Genes: HFBJIN_05830 or HFBJIN_20365

45. 3-oxoacyl-[acyl-carrier-protein] reductase (n-C14:1) (rxn07989_c0), EC 1.1.1.100
   H+ + NADPH + 3-oxo-cis-myristol-7-eoyl-[acyl-carrier protein] <=> NADP + (R)-3-hydroxy-cis-myristol-7-eoyl-[acyl-carrier protein]  (cytosol)
   Genes: HFBJIN_12485 or HFBJIN_17465 or HFBJIN_19930

46. 3-hydroxyacyl-[acyl-carrier-protein] dehydratase (n-C14:1) (rxn07977_c0), EC 4.2.1.59, 4.2.1.58, 4.2.1.60, 4.2.1.61
   (R)-3-hydroxy-cis-myristol-7-eoyl-[acyl-carrier protein] => H2O + trans-3-cis-7-myristoleoyl-[acyl-carrier protein]  (cytosol)
   Genes: HFBJIN_05840

47. enoyl-[acyl-carrier-protein] reductase (NADH) (n-C14:1) (rxn08390_c0), EC 1.3.1.9
   H+ + NADH + trans-3-cis-7-myristoleoyl-[acyl-carrier protein] <=> NAD + Tetradecenoyl-ACP  (cytosol)
   Genes: HFBJIN_10850

48. 3-oxoacyl-[acyl-carrier-protein] synthase (n-C16:1) (rxn08000_c0), EC 2.3.1.179, 2.3.1.41
   H+ + Malonyl-acyl-carrierprotein- + Tetradecenoyl-ACP => CO2 + ACP + 3-oxo-cis-palm-9-eoyl-[acyl-carrier protein]  (cytosol)
   Genes: HFBJIN_05830 or HFBJIN_20365

49. 3-oxoacyl-[acyl-carrier-protein] reductase (n-C16:1) (rxn07991_c0), EC 1.1.1.100
   H+ + NADPH + 3-oxo-cis-palm-9-eoyl-[acyl-carrier protein] <=> NADP + (R)-3-hydroxy-cis-palm-9-eoyl-[acyl-carrier protein]  (cytosol)
   Genes: HFBJIN_12485 or HFBJIN_17465 or HFBJIN_19930

50. 3-hydroxyacyl-[acyl-carrier-protein] dehydratase (n-C16:1) (rxn07978_c0), EC 4.2.1.59, 4.2.1.58, 4.2.1.60, 4.2.1.61
   (R)-3-hydroxy-cis-palm-9-eoyl-[acyl-carrier protein] => H2O + trans-3-cis-9-palmitoleoyl-[acyl-carrier protein]  (cytosol)
   Genes: HFBJIN_05840

51. enoyl-[acyl-carrier-protein] reductase (NADH) (n-C16:1) (rxn08394_c0), EC 1.3.1.9
   H+ + NADH + trans-3-cis-9-palmitoleoyl-[acyl-carrier protein] <=> NAD + Hexadecenoyl-ACP  (cytosol)
   Genes: HFBJIN_10850

52. 3-oxoacyl-[acyl-carrier-protein] synthase (n-C18:1) (rxn08002_c0), EC 2.3.1.179, 2.3.1.41
   H+ + Malonyl-acyl-carrierprotein- + Hexadecenoyl-ACP => CO2 + ACP + 3-oxo-cis-vacc-11-enoyl-[acyl-carrier protein]  (cytosol)
   Genes: HFBJIN_05830 or HFBJIN_20365

53. 3-oxoacyl-[acyl-carrier-protein] reductase (n-C18:1) (rxn07993_c0), EC 1.1.1.100
   H+ + NADPH + 3-oxo-cis-vacc-11-enoyl-[acyl-carrier protein] <=> NADP + (R)-3-hydroxy-cis-vacc-11-enoyl-[acyl-carrier protein]  (cytosol)
   Genes: HFBJIN_12485 or HFBJIN_17465 or HFBJIN_19930

54. 3-hydroxyacyl-[acyl-carrier-protein] dehydratase (n-C18:1) (rxn07980_c0), EC 4.2.1.59, 4.2.1.58, 4.2.1.60, 4.2.1.61
   (R)-3-hydroxy-cis-vacc-11-enoyl-[acyl-carrier protein] => H2O + trans-3-cis-11-vacceoyl-[acyl-carrier protein]  (cytosol)
   Genes: HFBJIN_05840

55. enoyl-[acyl-carrier-protein] reductase (NADH) (n-C18:1) (rxn08398_c0), EC 1.3.1.9
   H+ + NADH + trans-3-cis-11-vacceoyl-[acyl-carrier protein] <=> NAD + Octadecenoyl-ACP  (cytosol)
   Genes: HFBJIN_10850

56. b-ketoacyl synthetase (Iso-C14:0) (rxn13667_c0), EC 2.3.1.179, 2.3.1.41
   12 H+ + 8 NADPH + 4 Malonyl-acyl-carrierprotein- + Iso-C6:0 ACP => 4 H2O + 4 CO2 + 8 NADP + 4 ACP + Iso-C14:0 ACP  (cytosol)
   Genes: HFBJIN_05830 or HFBJIN_20365

57. b-ketoacyl synthetase (Iso-C15:0) (rxn13668_c0), EC 2.3.1.179, 2.3.1.41
   12 H+ + 8 NADPH + 4 Malonyl-acyl-carrierprotein- + Iso-C7:0 ACP => 4 H2O + 4 CO2 + 8 NADP + 4 ACP + iso-C15:0 ACP  (cytosol)
   Genes: HFBJIN_05830 or HFBJIN_20365

58. b-ketoacyl synthetase (C15:0) (rxn13669_c0), EC 2.3.1.179, 2.3.1.41
   15 H+ + 10 NADPH + 5 Malonyl-acyl-carrierprotein- + Fatty Acid (n-C5:0 ACP) => 5 H2O + 5 CO2 + 10 NADP + 5 ACP + pentadecanoyl-ACP (n-C15:0ACP)  (cytosol)
   Genes: HFBJIN_05830 or HFBJIN_20365

59. b-ketoacyl synthetase (Iso-C16:0) (rxn13671_c0), EC 2.3.1.179, 2.3.1.41
   15 H+ + 10 NADPH + 5 Malonyl-acyl-carrierprotein- + Iso-C6:0 ACP => 5 H2O + 5 CO2 + 10 NADP + 5 ACP + Iso-C16:0 ACP  (cytosol)
   Genes: HFBJIN_05830 or HFBJIN_20365

60. b-ketoacyl synthetase (C17:0) (rxn13673_c0), EC 2.3.1.179, 2.3.1.41
   18 H+ + 12 NADPH + 6 Malonyl-acyl-carrierprotein- + Fatty Acid (n-C5:0 ACP) => 6 H2O + 6 CO2 + 12 NADP + 6 ACP + heptadecanoyl-ACP (n-C17:0ACP)  (cytosol)
   Genes: HFBJIN_05830 or HFBJIN_20365

61. MALONYL-ACPDECARBOX-RXN (rxn27984_c0), EC 2.3.1.179, 2.3.1.41
   H+ + Malonyl-acyl-carrierprotein- => CO2 + Acetyl-ACP  (cytosol)
   Genes: HFBJIN_05830 or HFBJIN_20365

62. Acyl-[acyl-carrier-protein]:malonyl-[acyl-carrier-protein] C-acyltransferase (decarboxylating) (rxn05347_c0), EC 2.3.1.179, 2.3.1.41
   H+ + Malonyl-acyl-carrierprotein- + Acetyl-ACP => CO2 + Acetoacetyl-ACP + ACP  (cytosol)
   Genes: HFBJIN_05810 or HFBJIN_05830 or HFBJIN_10905 or HFBJIN_20365